Cardiolipin Biosynthesis CL(12:0/i-17:0/21:0/24:0) (SMP0194448)

Organism: Homo sapiens
Category: Metabolite Pathway / Metabolic

Summary
Cardiolipin (CL) is an important component of the inner mitochondrial membrane where it constitutes about 20% of the total lipid composition. It is essential for the optimal function of numerous enzymes that are involved in mitochondrial energy metabolism (Wikipedia). Cardiolipin biosynthesis occurs mainly in the mitochondria, but there also exists an alternative synthesis route for CDP-diacylglycerol that takes place in the endoplasmic reticulum. This second route may supplement this pathway. All membrane-localized enzymes are coloured dark green in the image. First, dihydroxyacetone phosphate (or glycerone phosphate) from glycolysis is used by the cytosolic enzyme glycerol-3-phosphate dehydrogenase [NAD(+)] to synthesize sn-glycerol 3-phosphate. Second, the mitochondrial outer membrane enzyme glycerol-3-phosphate acyltransferase esterifies an acyl-group to the sn-1 position of sn-glycerol 3-phosphate to form 1-acyl-sn-glycerol 3-phosphate (lysophosphatidic acid or LPA). Third, the enzyme 1-acyl-sn-glycerol-3-phosphate acyltransferase converts LPA into phosphatidic acid (PA or 1,2-diacyl-sn-glycerol 3-phosphate) by esterifying an acyl-group to the sn-2 position of the glycerol backbone. PA is then transferred to the inner mitochondrial membrane to continue cardiolipin synthesis. Fourth, magnesium-dependent phosphatidate cytidylyltransferase catalyzes the conversion of PA into CDP-diacylglycerol. Fifth, CDP-diacylglycerol--glycerol-3-phosphate 3-phosphatidyltransferase synthesizes phosphatidylglycerophosphate (PGP). Sixth, phosphatidylglycerophosphatase and protein-tyrosine phosphatase dephosphorylates PGP to form phosphatidylglycerol (PG). Last, cardiolipin synthase catalyzes the synthesis of cardiolipin by transferring a phosphatidyl group from a second CDP-diacylglycerol to PG. It requires a divalent metal cation cofactor.

References
PMID 16678169, PMID 21173190, PMID 22409430, PMID 18238778, PMID 16460752, PMID 24549054, PMID 7772607, PMID 14702039, PMID 17974005